Ether lipid metabolism in Vibrio vulnificus (strain CMCP6)
Subsystem of Path2Models BMID000000141379, a genome-scale metabolic model of Vibrio vulnificus (strain CMCP6). It holds 4 reactions and 1 gene.
The model assigns no subsystems; reactions are grouped by the KEGG pathway of their KEGG reaction, so a group may be only a fragment of its pathway. Arrows are two-way because the pipeline did not curate directions.

1. Plasmanylcholine 2-acylhydrolase (MNXR47457_i), EC 3.1.1.4
   1-alkyl-sn-glycero-3-phosphocholine + fatty acid anion <=> 2-acyl-1-alkyl-sn-glycero-3-phosphocholine + H2O  (intracellular)
   Genes: VV1_2799

2. Acyl-CoA:1-alkyl-sn-glycero-3-phosphocholine O-acyltransferase (MNXR7814_i), EC 2.3.1.23, 2.3.1.63
   1-alkyl-sn-glycero-3-phosphocholine + acyl-CoA <=> CoA + 2-acyl-1-alkyl-sn-glycero-3-phosphocholine  (intracellular)
   Genes: VV1_2799

3. Plasmenylethanolamine 2-acylhydrolase (MNXR36416_i), EC 3.1.1.4
   1-(alk-1-enyl)-sn-glycero-3-phosphoethanolamine + fatty acid anion <=> 1-(alk-1-enyl)-2-acyl-sn-glycero-3-phosphoethanolamine + H2O  (intracellular)
   Genes: VV1_2799

4. Acyl-CoA:1-alkenylglycerophosphoethanolamine O-acyltransferase (MNXR26371_i), EC 2.3.1.121
   CoA + 1-(alk-1-enyl)-2-acyl-sn-glycero-3-phosphoethanolamine <=> acyl-CoA + 1-(alk-1-enyl)-sn-glycero-3-phosphoethanolamine  (intracellular)
   Genes: VV1_2799